693988.0 (lanl/friendlyNets): Valine, leucine and isoleucine biosynthesis
Organism: Bilophila sp. 4_1_30
11 reactions and 10 genes.
The model file names no subsystems; reactions are grouped by the subsystem or pathway that their identifiers have in BiGG, VMH, KEGG or MetaCyc, so a group may be only a fragment of its pathway.

- H2O + Acetyl-CoA + 3-Methyl-2-oxobutanoate => 2-Isopropylmalate + CoA + H+ in the cytosol. acetyl-CoA:3-methyl-2-oxobutanoate C-acetyltransferase (thioester-hydrolysing, carboxymethyl-forming) (EC 2.3.3.13, 4.1.3.12), encoded by EGW45646.1.
- 2-Isopropylmalate <=> H2O + 2-Isopropylmaleate in the cytosol. 2-Isopropylmalate hydro-lyase (EC 4.2.1.33), encoded by (EGW45644.1 and EGW45645.1) or EGW45645.1 or EGW45644.1.
- 3-Isopropylmalate <=> 2-Isopropylmaleate + H2O in the cytosol. 3-Isopropylmalate hydro-lyase (EC 4.2.1.33), encoded by (EGW45644.1 and EGW45645.1) or EGW45645.1 or EGW45644.1.
- 2,3-Dihydroxy-3-methylvalerate + NADP <=> (R)-3-Hydroxy-3-methyl-2-oxopentanoate + NADPH + H+ in the cytosol. (R)-2,3-Dihydroxy-3-methylpentanoate:NADP+ oxidoreductase (isomerizing) (EC 1.1.1.86), encoded by EGW42767.1.
- NAD + 3-Isopropylmalate <=> 2-isopropyl-3-oxosuccinate + NADH + H+ in the cytosol. 3-Isopropylmalate:NAD+ oxidoreductase (EC 1.1.1.85), encoded by EGW45151.1.
- H+ + 2-isopropyl-3-oxosuccinate => CO2 + 4MOP in the cytosol. 2-Oxo-4-methyl-3-carboxypentanoate decarboxylation, no gene assigned.
- 2,3-Dihydroxy-3-methylvalerate => H2O + 3MOP in the cytosol. (R)-2,3-Dihydroxy-3-methylpentanoate hydro-lyase (EC 4.2.1.9), encoded by EGW42400.1.
- NADH + CO2 + 2-Oxobutyrate <=> D-erythro-3-Methylmalate + NAD in the cytosol. (2R,3S)-3-methylmalate:NAD+ oxidoreductase (EC 1.1.1.85), encoded by EGW45151.1.
- NADP + 2,3-Dihydroxy-isovalerate <=> 2-Oxo-3-hydroxyisovalerate + NADPH + H+ in the cytosol. (R)-2,3-Dihydroxy-3-methylbutanoate:NADP+ oxidoreductase (isomerizing) (EC 1.1.1.86), encoded by EGW42767.1.
- H2O + Pyruvate + Acetyl-CoA => D-Citramalate + CoA + H+ in the cytosol. rxn05109 (EC 2.3.1.182), encoded by EGW42228.1.
- Pyruvate + H+ + 2-Oxobutyrate => 2-Aceto-2-hydroxybutanoate + CO2 in the cytosol. pyruvate:2-oxobutanoate acetaldehydetransferase (decarboxylating) (EC 2.2.1.6), encoded by EGW42768.1 or EGW42769.1 or EGW45849.1.